One subsystem of Gut microbiome atlas model msp_0186, a genome-scale metabolic model of [Clostridium] sp. CAG:299 (metagenomic species pangenome msp_0186): 12 reactions.
The model file names no subsystems; reactions are grouped by the subsystem or pathway that their identifiers have in BiGG, VMH, KEGG or MetaCyc, so a group may be only a fragment of its pathway.

1. L-Arogenate hydro-lyase (decarboxylating), EC 4.2.1.51, 4.2.1.91
   H+ + Pretyrosine → H2O + CO2 + L-Phenylalanine  (cytosol)

2. N-(5-Phospho-D-ribosyl)anthranilate:pyrophosphate, EC 2.4.2.18
   Anthranilate + PRPP → PPi + N-5-phosphoribosyl-anthranilate  (cytosol)

3. Phosphoenolpyruvate:D-erythrose-4-phosphate, EC 2.5.1.54, 4.1.2.15
   H2O + Phosphoenolpyruvate + D-Erythrose4-phosphate → Phosphate + H+ + DAHP  (cytosol)

4. 2-Dehydro-3-deoxy-D-arabino-heptonate 7-phosphate phosphate-lyase, EC 4.2.3.4, 4.6.1.3
   DAHP → Phosphate + H+ + 5-Dehydroquinate  (cytosol)

5. 3-Dehydroquinate hydro-lyase, EC 4.2.1.10
   5-Dehydroquinate → H2O + 3-Dehydroshikimate  (cytosol)

6. Shikimate:NADP+ 5-oxidoreductase, EC 1.1.1.25, 1.1.1.282
   NADP + Shikimate ⇌ NADPH + H+ + 3-Dehydroshikimate  (cytosol)

7. ATP:shikimate 3-phosphotransferase, EC 2.7.1.71
   ATP + Shikimate → ADP + 3-phosphoshikimate  (cytosol)

8. Phosphoenolpyruvate:3-phosphoshikimate, EC 2.5.1.19
   Phosphoenolpyruvate + 3-phosphoshikimate ⇌ Phosphate + H+ + 5-O--1-Carboxyvinyl-3-phosphoshikimate  (cytosol)

9. 5-O-(1-Carboxyvinyl)-3-phosphoshikimate phosphate-lyase, EC 4.2.3.5
   5-O--1-Carboxyvinyl-3-phosphoshikimate → Phosphate + H+ + Chorismate  (cytosol)

10. Chorismate pyruvatemutase, EC 5.4.99.5
   Chorismate → Prephenate  (cytosol)

11. Prephenate hydro-lyase (decarboxylating), EC 4.2.1.51, 4.2.1.91
   H+ + Prephenate → H2O + CO2 + Phenylpyruvate  (cytosol)

12. Prephenate:NAD+ oxidoreductase(decarboxylating), EC 1.3.1.12, 1.3.1.43, 1.3.1.52
   NAD + Prephenate → NADH + CO2 + p-hydroxyphenylpyruvate  (cytosol)

Subsystem: Phenylalanine, tyrosine and tryptophan biosynthesis